One subsystem of Cecum.out.p_ctg.gfa.seq.fa.len.circular.fa.152 (ParkinsonLab/ChickenGIT_modeling), a genome-scale metabolic model of an organism or community that the file does not name: 25 reactions and 1 gene.

reaction | equation | compartment | EC | gene rule | PMID
2,5-dioxopentanoate:NADP+ 5-oxidoreductase | H2O + NADP + 2,5-Dioxopentanoate <=> 2 H+ + NADPH + 2-Oxoglutarate | cytosol | 1.2.1.3, 1.1.1.70 | Cecum_out_p_ctg_gfa_seq_fa_len_circular__356751_358052 | -
Acetaldehyde:NAD+ oxidoreductase | H2O + NAD + Acetaldehyde => 2 H+ + NADH + Acetate | cytosol | 1.2.1.3, 1.1.1.70 | Cecum_out_p_ctg_gfa_seq_fa_len_circular__356751_358052 | -
3-aminopropanal:NAD+ oxidoreductase | 2 H+ + NADH + beta-Alanine <=> H2O + NAD + 3-Aminopropanal | cytosol | 1.2.1.3, 1.1.1.70 | Cecum_out_p_ctg_gfa_seq_fa_len_circular__356751_358052 | -
D-Glyceraldehyde:NAD+ oxidoreductase | H2O + NAD + D-Glyceraldehyde => 2 H+ + NADH + Glycerate | cytosol | 1.2.1.3, 1.1.1.70 | Cecum_out_p_ctg_gfa_seq_fa_len_circular__356751_358052 | -
4-Aminobutyraldehyde:NAD+ oxidoreductase | H2O + NADP + 4-Aminobutanal => 2 H+ + NADPH + GABA | cytosol | 1.2.1.3, 1.1.1.70 | Cecum_out_p_ctg_gfa_seq_fa_len_circular__356751_358052 | -
4-aminobutanal:NAD+ 1-oxidoreductase | H2O + NAD + 4-Aminobutanal => 2 H+ + NADH + GABA | cytosol | 1.2.1.3, 1.1.1.70 | Cecum_out_p_ctg_gfa_seq_fa_len_circular__356751_358052 | -
Indole-3-acetaldehyde:NAD+ oxidoreductase | H2O + NAD + Indoleacetaldehyde <=> 2 H+ + NADH + Indoleacetate | cytosol | 1.2.1.3, 1.1.1.70 | Cecum_out_p_ctg_gfa_seq_fa_len_circular__356751_358052 | -
2-Propyn-1-al:NAD+ oxidoreductase | H2O + NAD + 2-Propyn-1-al <=> 2 H+ + NADH + Propynoate | cytosol | 1.2.1.3, 1.1.1.70 | Cecum_out_p_ctg_gfa_seq_fa_len_circular__356751_358052 | -
D-Glucuronolactone:NAD+ oxidoreductase | 2 H2O + NAD + Glucurone => 3 H+ + NADH + D-Glucarate | cytosol | 1.2.1.3, 1.1.1.70 | Cecum_out_p_ctg_gfa_seq_fa_len_circular__356751_358052 | -
4-Trimethylammoniobutanal:NAD+ 1-oxidoreductase | H2O + NAD + 4-Trimethylammoniobutanal <=> 2 H+ + NADH + gamma-butyrobetaine | cytosol | 1.2.1.3, 1.1.1.70 | Cecum_out_p_ctg_gfa_seq_fa_len_circular__356751_358052 | -
3,4-Dihydroxyphenylacetaldehyde:NAD+ oxidoreductase | H2O + NAD + Protocatechuatealdehyde <=> 2 H+ + NADH + Homoprotocatechuate | cytosol | 1.2.1.3, 1.1.1.70 | Cecum_out_p_ctg_gfa_seq_fa_len_circular__356751_358052 | -
(S)-Methylmalonate semialdehyde:NAD+ oxidoreductase | H2O + NAD + 3-Oxo-2-methylpropanoate <=> 2 H+ + NADH + Methylmalonate | cytosol | 1.2.1.3, 1.1.1.70 | Cecum_out_p_ctg_gfa_seq_fa_len_circular__356751_358052 | -
Imidazole acetaldehyde:NAD+ oxidoreductase | H2O + NAD + Imidazole acetaldehyde <=> 2 H+ + NADH + 4-Imidazoleacetate | cytosol | 1.2.1.3, 1.1.1.70 | Cecum_out_p_ctg_gfa_seq_fa_len_circular__356751_358052 | -
3alpha,7alpha-Dihydroxy-5beta-cholestan-26-al:NAD+ oxidoreductase | H2O + NAD + 3alpha,7alpha-Dihydroxy-5beta-cholestan-26-al <=> 2 H+ + NADH + 3alpha,7alpha-Dihydroxy-5beta-cholestanate | cytosol | 1.2.1.3, 1.1.1.70 | Cecum_out_p_ctg_gfa_seq_fa_len_circular__356751_358052 | -
3,4-Dihydroxymandelaldehyde:NAD+ oxidoreductase | H2O + NAD + 3,4-Dihydroxymandelaldehyde <=> 2 H+ + NADH + Dihydroxymandelic acid | cytosol | 1.2.1.3, 1.1.1.70 | Cecum_out_p_ctg_gfa_seq_fa_len_circular__356751_358052 | -
3-Methoxy-4-hydroxyphenylglycolaldehyde:NAD+ oxidoreductase | H2O + NAD + 3-Methoxy-4-hydroxyphenylglycolaldehyde <=> 2 H+ + NADH + Vanillylmandelic acid | cytosol | 1.2.1.3, 1.1.1.70 | Cecum_out_p_ctg_gfa_seq_fa_len_circular__356751_358052 | -
5-Hydroxyindoleacetaldehyde:NAD+ oxidoreductase | H2O + NAD + 5-Hydroxyindoleacetaldehyde <=> 2 H+ + NADH + 5-Hydroxyindoleacetate | cytosol | 1.2.1.3, 1.1.1.70 | Cecum_out_p_ctg_gfa_seq_fa_len_circular__356751_358052 | -
N4-Acetylaminobutanal:NAD+ oxidoreductase | H2O + NAD + N4-Acetylaminobutanal <=> 2 H+ + NADH + 4-Acetamidobutanoate | cytosol | 1.2.1.3, 1.1.1.70 | Cecum_out_p_ctg_gfa_seq_fa_len_circular__356751_358052 | -
Chloroacetaldehyde:NAD+ oxidoreductase | H2O + NAD + 2-Chloroethanal <=> 2 H+ + NADH + Chloroacetic acid | cytosol | 1.2.1.3, 1.1.1.70 | Cecum_out_p_ctg_gfa_seq_fa_len_circular__356751_358052 | -
Aldehyde:NAD+ oxidoreductase | H2O + NAD + Perillaldehyde <=> 2 H+ + NADH + Perillic acid | cytosol | 1.2.1.3, 1.1.1.70 | Cecum_out_p_ctg_gfa_seq_fa_len_circular__356751_358052 | -
1-octanal dehydrogenase (NAD+) | H2O + NAD + octanal <=> 2 H+ + NADH + octanoate | cytosol | 1.2.1.3, 1.1.1.70 | Cecum_out_p_ctg_gfa_seq_fa_len_circular__356751_358052 | -
fatty aldehyde dehydrogenase | H2O + NAD + 1-Octanal <=> 2 H+ + NADH + octanoate | cytosol | 1.2.1.3, 1.1.1.70 | Cecum_out_p_ctg_gfa_seq_fa_len_circular__356751_358052 | -
aldehyde dehydrogenase, putative / antiquitin, putative | H2O + NADP + Acetaldehyde => 2 H+ + NADPH + Acetate | cytosol | 1.2.1.3, 1.1.1.70 | Cecum_out_p_ctg_gfa_seq_fa_len_circular__356751_358052 | -
3-Butyn-1-al:NAD+ oxidoreductase | H2O + NAD + 3-Butyn-1-al <=> 2 H+ + NADH + 3-Butynoate | cytosol | 1.2.1.3, 1.1.1.70 | Cecum_out_p_ctg_gfa_seq_fa_len_circular__356751_358052 | -
ALDEHYDE DEHYDROGENASE | H2O + NAD + 2-Oxopropanal => Pyruvate + 2 H+ + NADH | cytosol | 1.2.1.3, 1.1.1.70 | Cecum_out_p_ctg_gfa_seq_fa_len_circular__356751_358052 | -

Subsystem: octane oxidation